sucrose degradation II (sucrose synthase) in an organism or community that the file does not name
Subsystem of output_orthofinder_from_IAI1 (PaulineGHG/aucomana), a genome-scale metabolic model of an organism or community that the file does not name. It holds 4 reactions and 4 genes.

1. Fructokinase (FRUCTOKINASE-RXN)
   β-D-fructofuranose + ATP → H+ + β-D-fructofuranose 6-phosphate + ADP  (cytosol)
   Genes: CP000802_1_0461

2. glucosephosphate isomerase (PGLUCISOM-RXN)
   D-glucopyranose 6-phosphate ⇌ β-D-fructofuranose 6-phosphate  (cytosol)
   Genes: CP000802_1_4264

3. glucose-1-phosphate uridylyltransferase (GLUC1PURIDYLTRANS-RXN)
   α-D-glucopyranose 1-phosphate + H+ + UTP ⇌ UDP-α-D-glucose + diphosphate  (cytosol)
   Genes: CP000802_1_1338

4. phosphoglucomutase (PHOSPHOGLUCMUT-RXN)
   α-D-glucopyranose 1-phosphate ⇌ D-glucopyranose 6-phosphate  (cytosol)
   Genes: CP000802_1_0733